One subsystem of . (ModelSEED/MicrobiomeNotebooks), a genome-scale metabolic model of Coprococcus eutactus ATCC 27759: 12 reactions and 19 genes.
The model file names no subsystems; reactions are grouped by the subsystem or pathway that their identifiers have in BiGG, VMH, KEGG or MetaCyc, so a group may be only a fragment of its pathway.

- H2O + O2 + L-Aspartate → NH3 + H2O2 + Oxaloacetate in the cytosol. L-Aspartic acid:oxygen oxidoreductase (deaminating) (EC 1.4.3.16, 1.4.3.2), encoded by MKNBNH_08125.
- 2-Oxoglutarate + L-Aspartate ⇌ L-Glutamate + Oxaloacetate in the cytosol. L-Aspartate:2-oxoglutarate aminotransferase (EC 2.6.1.1), encoded by MKNBNH_00430 or MKNBNH_00430.
- 2-Oxoglutarate + L-Alanine ⇌ Pyruvate + L-Glutamate in the cytosol. L-Alanine:2-oxoglutarate aminotransferase (EC 2.6.1.2), encoded by MKNBNH_13355.
- L-Glutamine + D-fructose-6-phosphate ⇌ L-Glutamate + D-Glucosamine phosphate in the cytosol. L-glutamine:D-fructose-6-phosphate isomerase (deaminating) (EC 2.6.1.16), encoded by MKNBNH_13020.
- ATP + NH3 + L-Glutamate → ADP + Phosphate + L-Glutamine + H+ in the cytosol. L-Glutamate:ammonia ligase (ADP-forming) (EC 6.3.1.2), encoded by MKNBNH_08970 or MKNBNH_09735 or MKNBNH_08970.
- H2O + ATP + L-Aspartate + L-Glutamine → PPi + AMP + L-Glutamate + 2 H+ + L-Asparagine in the cytosol. L-aspartate:L-glutamine amido-ligase (AMP-forming) (EC 6.3.5.4), encoded by MKNBNH_06875.
- H2O + NADP + L-Glutamate ⇌ NADPH + NH3 + 2-Oxoglutarate + H+ in the cytosol. L-Glutamate:NADP+ oxidoreductase (deaminating) (EC 1.4.1.3, 1.4.1.4), encoded by MKNBNH_02930 or MKNBNH_04065 or MKNBNH_02215 or MKNBNH_02230 or MKNBNH_04060.
- NADP + 2 L-Glutamate ⇌ NADPH + 2-Oxoglutarate + L-Glutamine + H+ in the cytosol. L-Glutamate:NADP+ oxidoreductase (transaminating) (EC 1.4.1.13), encoded by MKNBNH_04065 and (MKNBNH_02215 or MKNBNH_02230 or MKNBNH_04060).
- H2O + L-Glutamine → NH3 + L-Glutamate in the cytosol. L-Glutamine amidohydrolase (EC 3.5.1.2, 3.5.1.38, 6.3.5.4), encoded by MKNBNH_07200 and MKNBNH_12050 and (MKNBNH_07195 or MKNBNH_07425).
- H2O + 2 ATP + CO2 + NH3 → 2 ADP + Phosphate + 3 H+ + Carbamoylphosphate in the cytosol. Carbon-dioxide:ammonia ligase (ADP-forming,carbamate-phosphorylating) (EC 6.3.4.16, 6.3.4.16-), encoded by MKNBNH_03350.
- ATP + L-Aspartate + Citrulline → PPi + AMP + 2 H+ + L-Argininosuccinate in the cytosol. L-Citrulline:L-aspartate ligase (AMP-forming) (EC 6.3.4.5), encoded by MKNBNH_04325.
- L-Argininosuccinate ⇌ L-Arginine + Fumarate in the cytosol. 2-(Nomega-L-arginino)succinate arginine-lyase (fumarate-forming) (EC 4.3.2.1), encoded by MKNBNH_07320.

Genes: MKNBNH_08125, MKNBNH_06875, MKNBNH_13355, MKNBNH_07320, MKNBNH_13020, MKNBNH_08970, MKNBNH_09735, MKNBNH_03350, MKNBNH_07200, MKNBNH_12050, MKNBNH_07195, MKNBNH_07425, MKNBNH_02930, MKNBNH_04065, MKNBNH_02215, MKNBNH_02230, MKNBNH_04060, MKNBNH_00430, MKNBNH_04325

Subsystem: Alanine, aspartate and glutamate metabolism